gallate degradation III (anaerobic) in an organism or community that the file does not name
Subsystem of EL (cumbof/muODE), a genome-scale metabolic model of an organism or community that the file does not name. It holds 7 reactions and 4 genes.

- Phosphate + Acetyl-CoA <=> CoA + Acetylphosphate in the cytosol. acetyl-CoA:phosphate acetyltransferase (EC 2.3.1.8), encoded by CP001726_1_1724.
- ATP + Acetate <=> ADP + Acetylphosphate in the cytosol. ATP:acetate phosphotransferase (EC 2.7.2.1), encoded by CP001726_1_1725.
- ATP + Propionate <=> ADP + Propionyl phosphate in the cytosol. ATP:propanoate phosphotransferase (EC 2.7.2.15, 2.7.2.1), encoded by CP001726_1_1725.
- (S)-3-Hydroxybutyryl-CoA <=> H2O + Crotonyl-CoA in the cytosol. (S)-3-Hydroxybutanoyl-CoA hydro-lyase (EC 4.2.1.55), encoded by CP001726_1_3094.
- (R)-3-Hydroxybutanoyl-CoA <=> H2O + Crotonyl-CoA in the cytosol. (3R)-3-Hydroxybutanoyl-CoA hydro-lyase (EC 4.2.1.55), encoded by CP001726_1_3094.
- H+ + H2O + Crotonyl-CoA <=> 3-Hydroxybutanoyl-CoA in the cytosol. rxn03874 (EC 4.2.1.55), encoded by CP001726_1_3094.
- 2 NADH + Crotonyl-CoA + 2 Oxidizedferredoxin => 2 NAD + Butyryl-CoA + 2 Reducedferredoxin in the cytosol. Butyryl-CoA dehydrogenase (Etf complex) (EC 1.3.1.109), encoded by CP001726_1_1854.